28188.26 (emmamglass/PATHGENN): Exchange and demand reactions
Organism: Capnocytophaga canimorsus
51 reactions.

Boundary reactions, extracellular, both ways: L-Tyrosine; Ca2+; Citrulline; Phosphate; Pyridoxol; Mn2+; Fe2+; Nicotinamide; L-Cysteine; Cl-; L-Phenylalanine; Folate; Na+; Mg; Co2+; K+; L-Methionine; L-Histidine; L-Valine; Deoxycytidine; Deoxyadenosine; BIOT; L-Leucine; Oxaloacetate; D-Fructose; PAN; Trithionate; Citrate; L-Tryptophan; Thiamin; L-Proline; Nitrate; Nitrite; Riboflavin; D-mannose-6-phosphate; H2O; H+; Menaquinol 8; L-Alanine; L-Arginine; L-Asparagine; L-Aspartate; L-Glutamine; L-Glutamate; Glycine; L-Isoleucine; L-Lysine; L-Serine; L-Threonine; D-Glucose.

Boundary reactions, cytosol, leaves the system: Biomass.